Path2Models BMID000000140824: Primary bile acid biosynthesis
Organism: Bacillus thuringiensis (strain Al Hakam)
2 reactions and 1 gene.
The model assigns no subsystems; reactions are grouped by the KEGG pathway of their KEGG reaction, so a group may be only a fragment of its pathway. Arrows are two-way because the pipeline did not curate directions.

1. Glycocholate amidohydrolase (MNXR5927_i), EC 3.5.1.24
   glycocholate + H2O <-> glycine + cholate  (intracellular)
   Genes: BALH_3395
   KEGG R05835

2. Taurocholate amidohydrolase (MNXR35763_i), EC 3.5.1.24
   H2O + Taurocholate <-> taurine + cholate  (intracellular)
   Genes: BALH_3395
   KEGG R02797